AGORA2 Bacteroides fragilis CL05T00C42: Vitamin B12 metabolism
Organism: Bacteroides fragilis CL05T00C42
26 reactions and 19 genes.

- ATP + Cobinamide + proton <-> Adenosyl cobinamide + triphosphate(5-) in the cytosol. Cobinamide adenyltransferase (EC 2.5.1.17), no gene assigned.
- Adenosyl cobinamide + ATP -> Adenosyl cobinamide phosphate + ADP + proton in the cytosol. Adenosyl cobinamide kinase (EC 2.7.1.156), encoded by HMPREF1079_RS03670.
- Adenosyl cobinamide phosphate + GTP + proton -> Adenosine-GDP-cobinamide + Diphosphate in the cytosol. Adenosyl cobinamide phosphate guanyltransferase (EC 2.7.1.156), encoded by 997880.3.3707_35.peg.
- Adenosine-GDP-cobinamide + N1-(alpha-D-ribosyl)-5,6-dimethylbenzimidazole -> Adenosylcobalamin + GMP + proton in the cytosol. Adenosylcobalamin 5-phosphate synthase (EC 3.1.3.73), encoded by 997880.3.3705_37.peg.
- Adenosyl cobinamide + GTP -> Adenosyl cobinamide phosphate + GDP + proton in the cytosol. Adenosyl cobinamide kinase (GTP) (EC 2.7.1.156), encoded by HMPREF1079_RS03670.
- S-Adenosyl-L-methionine + cobalt-precorrin 3 -> S-Adenosyl-L-homocysteine + cobalt-precorrin 4 in the cytosol. precorrin-3B C17-methyltransferase (EC 2.1.1.131), encoded by 997880.3.3676_9.peg or 997880.3.3678_9_24.peg.
- S-Adenosyl-L-methionine + Cobalt-precorrin-5b -> S-Adenosyl-L-homocysteine + cobalt-precorrin 6 in the cytosol. Precorrin-5 C1-methyltransferase, step 2, encoded by 997880.3.3675_15_13.peg.
- cobalt-precorrin 6 + proton + Nicotinamide adenine dinucleotide phosphate - reduced -> cobalt-dihydro-precorrin 6 + Nicotinamide adenine dinucleotide phosphate in the cytosol. precorrin-6A reductase (EC 1.3.1.54), encoded by 997880.3.3675_15_13.peg.
- 2 S-Adenosyl-L-methionine + cobalt-dihydro-precorrin 6 -> 2 S-Adenosyl-L-homocysteine + Carbon dioxide + cobalt-precorrin 8 + proton in the cytosol. precorrin-6Y C5,15-methyltransferase (decarboxylating) (EC 2.1.1.132), encoded by 997880.3.3677_21_17.peg.
- cobalt-precorrin 8 <-> Cobyrinate in the cytosol. precorrin-8X methylmutase (EC 5.4.1.2), encoded by 997880.3.3678_9_24.peg.
- 2 ATP + Cobyrinate + 2 L-glutamine + Water -> 2 ADP + Cob(II)yrinate a,c diamide + 2 L-glutamate + proton + Diphosphate in the cytosol. Cob(II)yrinate a,c-diamide synthase (glutamine-hydrolysing) (EC 6.3.1.-), encoded by 997880.3.3690_27.peg.
- 2 S-Adenosyl-L-methionine + Coproporphyrinogen III -> 2 Carbon dioxide + 2 5-Deoxyadenosine + 2 L-methionine + Protoporphyrinogen IX in the cytosol. Oxygen Independent coproporphyrinogen-III oxidase (EC 1.3.99.22), encoded by HMPREF1079_RS20085.
- ATP + Cob(I)yrinate a,c diamide + proton -> Adenosyl cobyrinate diamide + triphosphate(5-) in the cytosol. cob(I)yrinic acid a,c-diamide adenosyltransferase (EC 2.5.1.17), encoded by 997880.3.1312_31.peg or 997880.3.3691_30.peg.
- Adenosyl cobyrinate diamide + 4 ATP + 4 L-glutamine + 4 Water -> adenosyl-cobyric acid + 4 ADP + 4 L-glutamate + 4 proton + 4 hydrogenphosphate in the cytosol. adenosylcobyric acid synthase (glutamine-hydrolysing) (EC 6.3.5.10), encoded by 997880.3.3701.peg or 997880.3.3704.peg.
- adenosyl-cobyric acid + D-1-Aminopropan-2-ol O-phosphate + ATP -> Adenosyl cobinamide phosphate + ADP + proton + hydrogenphosphate in the cytosol. adenosylcobinamide-phosphate synthase (EC 6.3.1.10), encoded by 997880.3.3703_33.peg.
- S-Adenosyl-L-methionine + Precorrin 3B -> S-Adenosyl-L-homocysteine + 3 proton + Precorrin 4 in the cytosol. precorrin-3B C17-methyltransferase (EC 2.1.1.131), encoded by 997880.3.3676_9.peg or 997880.3.3678_9_24.peg.
- S-Adenosyl-L-methionine + Precorrin 4 -> S-Adenosyl-L-homocysteine + proton + Precorrin 5 in the cytosol. precorrin-4 C11-methyltransferase (EC 2.1.1.133), encoded by 997880.3.3676_9.peg.
- S-Adenosyl-L-methionine + dihydrosirohydrochlorin -> S-Adenosyl-L-homocysteine + proton + Precorrin 3 A in the cytosol. precorrin-2 C20-methyltransferase (EC 2.1.1.130), encoded by 997880.3.3887.peg.
- proton + Nicotinamide adenine dinucleotide phosphate - reduced + Precorrin 6A -> Nicotinamide adenine dinucleotide phosphate + Precorrin 6B in the cytosol. precorrin-6A reductase (EC 1.3.1.54), encoded by 997880.3.3675_15_13.peg.
- 2 S-Adenosyl-L-methionine + Precorrin 6B -> 2 S-Adenosyl-L-homocysteine + Carbon dioxide + 2 proton + Precorrin 8 in the cytosol. precorrin-6Y C5,15-methyltransferase (decarboxylating) (EC 2.1.1.132), encoded by 997880.3.3677_21_17.peg.
- proton + Precorrin 8 -> Hydrogenobyrinate in the cytosol. precorrin-8X methylmutase (EC 5.4.1.2), encoded by 997880.3.3678_9_24.peg.
- 2 ATP + 2 L-glutamine + Water + Hydrogenobyrinate -> 2 ADP + 2 L-glutamate + proton + Hydrogenobyrinate a,c diamide + Diphosphate in the cytosol. Hydrogenobyrinate  <=> Hydrogenobyrinate a,c diamide (EC 6.3.5.9, 6.3.5.11), encoded by 997880.3.3690_27.peg.
- N1-(5-Phospho-alpha-D-ribosyl)-5,6-dimethylbenzimidazole + Water -> hydrogenphosphate + N1-(alpha-D-ribosyl)-5,6-dimethylbenzimidazole in the cytosol. alpha-ribazole 5-phosphate phosphatase (EC 3.1.3.-), encoded by HMPREF1079_RS03655.
- Co2+ + sirohydrochlorin -> cobalt-precorrin 2 + proton in the cytosol. sirohydrochlorin cobaltochelatase, irreversible (EC 4.99.1.3), encoded by 997880.3.3681_3.peg.
- Fe2+ + sirohydrochlorin -> 3 proton + Siroheme in the cytosol. sirohydrochlorin ferrochelatase (EC 2.1.1.107, 1.3.1.76, 4.99.1.4), encoded by HMPREF1079_RS03555.
- proton + L-Threonine O-3-phosphate -> D-1-Aminopropan-2-ol O-phosphate + Carbon dioxide in the cytosol. threonine-phosphate decarboxylase (EC 4.1.1.81), encoded by 997880.3.3702.peg.